Cardiolipin Biosynthesis CL(10:0/13:0/18:2(9Z,11Z)/i-20:0) (PW178803)

Organism: Homo sapiens
Category: Metabolic

Summary
Cardiolipin (CL) is an important component of the inner mitochondrial membrane where it constitutes about 20% of the total lipid composition. It is essential for the optimal function of numerous enzymes that are involved in mitochondrial energy metabolism (Wikipedia). Cardiolipin biosynthesis occurs mainly in the mitochondria, but there also exists an alternative synthesis route for CDP-diacylglycerol that takes place in the endoplasmic reticulum. This second route may supplement this pathway. All membrane-localized enzymes are coloured dark green in the image. First, dihydroxyacetone phosphate (or glycerone phosphate) from glycolysis is used by the cytosolic enzyme glycerol-3-phosphate dehydrogenase [NAD(+)] to synthesize sn-glycerol 3-phosphate. Second, the mitochondrial outer membrane enzyme glycerol-3-phosphate acyltransferase esterifies an acyl-group to the sn-1 position of sn-glycerol 3-phosphate to form 1-acyl-sn-glycerol 3-phosphate (lysophosphatidic acid or LPA). Third, the enzyme 1-acyl-sn-glycerol-3-phosphate acyltransferase converts LPA into phosphatidic acid (PA or 1,2-diacyl-sn-glycerol 3-phosphate) by esterifying an acyl-group to the sn-2 position of the glycerol backbone. PA is then transferred to the inner mitochondrial membrane to continue cardiolipin synthesis. Fourth, magnesium-dependent phosphatidate cytidylyltransferase catalyzes the conversion of PA into CDP-diacylglycerol. Fifth, CDP-diacylglycerol--glycerol-3-phosphate 3-phosphatidyltransferase synthesizes phosphatidylglycerophosphate (PGP). Sixth, phosphatidylglycerophosphatase and protein-tyrosine phosphatase dephosphorylates PGP to form phosphatidylglycerol (PG). Last, cardiolipin synthase catalyzes the synthesis of cardiolipin by transferring a phosphatidyl group from a second CDP-diacylglycerol to PG. It requires a divalent metal cation cofactor.

Reactions among these elements
1. Dihydroxyacetone phosphate + NADH => Glycerol 3-phosphate + NAD; catalyst: Glycerol-3-phosphate dehydrogenase [NAD(+)], cytoplasmic (GPD1)
2. Decanoyl-CoA + Glycerol 3-phosphate => Coenzyme A + LysoPA(10:0/0:0); catalyst: Glycerol-3-phosphate acyltransferase (GPAM), glycerol-3-phosphate acyltransferase
3. LysoPA(10:0/0:0) + Tridecanoyl-CoA => Coenzyme A + PA(10:0/13:0); catalyst: 1-Acyl-sn-glycerol-3-phosphate acyltransferase epsilon

Proteins
Glycerol-3-phosphate dehydrogenase [NAD(+)], cytoplasmic (GPD1, P21695); 1-Acyl-sn-glycerol-3-phosphate acyltransferase epsilon (AGPAT5, Q9NUQ2); Phosphatidate cytidylyltransferase 2 (CDS2, O95674); CDP-diacylglycerol--glycerol-3-phosphate 3-phosphatidyltransferase, mitochondrial (PGS1, Q32NB8); Phosphatidylglycerophosphatase and protein-tyrosine phosphatase 1 (PTPMT1, Q8WUK0); Cardiolipin synthase (CRLS1, Q9UJA2); Glycerol-3-phosphate acyltransferase

Genes in the diagram
GPAM

Metabolites
CDP-DG(18:2(9Z,11Z)/i-20:0); Coenzyme A; Cytidine monophosphate; Cytidine triphosphate; Decanoyl-CoA; Dihydroxyacetone phosphate; Glycerol 3-phosphate; Hydrogen Ion; LysoPA(10:0/0:0); NAD; NADH; PA(10:0/13:0); PG(16:0/16:0); Phosphate; Pyrophosphate; Tridecanoyl-CoA; Water

References
PMID 16678169, PMID 21173190, PMID 22409430, PMID 18238778, PMID 16460752